Glycerophospholipid metabolism in Shigella dysenteriae Sd197 (part 1 of 2)
Subsystem of EMBL GEMs Shigella dysenteriae Sd197, a genome-scale metabolic model of Shigella dysenteriae Sd197. It holds 212 reactions and 23 genes.
The model file names no subsystems; reactions are grouped by the subsystem or pathway that their identifiers have in BiGG, VMH, KEGG or MetaCyc, so a group may be only a fragment of its pathway.

- Dodecanoyl-ACP (n-C12:0ACP) + H+ + Phosphate → Acyl carrier protein + Dodecanoly-phosphate (n-C12:0) in the cytosol. Acyl-(acyl carrier protein):phosphate acyltransferase (C12:0), encoded by YP_403642.1 and YP_403646.2.
- Dodecanoly-phosphate (n-C12:0) + Glycerol 3-phosphate → 1-dodecanoyl-sn-glycerol 3-phosphate + H+ + Phosphate in the cytosol. Acyl-phosphate:glycerol-3-phosphate acyltransferase (C12:0), encoded by YP_404740.1.
- 1-dodecanoyl-sn-glycerol 3-phosphate + Dodecanoyl-ACP (n-C12:0ACP) → Acyl carrier protein + 1,2-didodecanoyl-sn-glycerol 3-phosphate in the cytosol. 1-tetradecanoyl-sn-glycerol 3-phosphate O-acyltransferase (n-C12:0) (EC 2.3.1.51), encoded by YP_404719.1.
- CTP + H+ + 1,2-didodecanoyl-sn-glycerol 3-phosphate → CDP-1,2-didodecanoylglycerol + Diphosphate in the cytosol. CDP-diacylglycerol synthetase (n-C12:0) (EC 2.7.7.41), encoded by YP_401912.2.
- CDP-1,2-didodecanoylglycerol + Glycerol 3-phosphate → CMP + H+ + Phosphatidylglycerophosphate (didodecanoyl, n-C12:0) in the cytosol. Phosphatidylglycerol synthase (n-C12:0) (EC 2.7.8.5), encoded by YP_402757.1.
- H2O + Phosphatidylglycerophosphate (didodecanoyl, n-C12:0) → Phosphatidylglycerol (didodecanoyl, n-C12:0) + Phosphate in the cytosol. Phosphatidylglycerol phosphate phosphatase (n-C14:0) (EC 3.1.3.27), encoded by YP_402024.1 or YP_402991.1.
- CDP-1,2-didodecanoylglycerol + L-Serine → CMP + H+ + Phosphatidylserine (didodecanoyl, n-C12:0) in the cytosol. Phosphatidylserine syntase (n-C12:0) (EC 2.7.8.8), encoded by YP_404362.1.
- H+ + Phosphatidylserine (didodecanoyl, n-C12:0) → CO2 + Phosphatidylethanolamine (didodecanoyl, n-C12:0) in the cytosol. Phosphatidylserine decarboxylase (n-C12:0) (EC 4.1.1.65), encoded by YP_405806.1.
- H2O + 1,2-didodecanoyl-sn-glycerol 3-phosphate → 1,2-Diacyl-sn-glycerol (didodecanoyl, n-C12:0) + Phosphate in the cytosol. Phosphatidate phosphatase (n-C12:0), encoded by YP_402991.1.
- 1,2-Diacyl-sn-glycerol (didodecanoyl, n-C12:0) + ATP → ADP + H+ + 1,2-didodecanoyl-sn-glycerol 3-phosphate in the cytosol. Diacylglycerol kinase (n-C12:0), encoded by YP_405897.1.
- Dodecanoly-phosphate (n-C12:0) + H2O → Dodecanoate (n-C12:0) + 2 H+ + Phosphate in the cytosol. Acylphosphatase (C12:0), encoded by YP_402608.1.
- 2-Acyl-sn-glycero-3-phosphoethanolamine (n-C12:0) + ATP + Dodecanoate (n-C12:0) → AMP + Phosphatidylethanolamine (didodecanoyl, n-C12:0) + Diphosphate in the cytosol. 2-acyl-glycerophospho-ethanolamine acyltransferase (n-C12:0), encoded by YP_404561.1.
- 2-Acyl-sn-glycero-3-phosphoglycerol (n-C12:0) + ATP + Dodecanoate (n-C12:0) → AMP + Phosphatidylglycerol (didodecanoyl, n-C12:0) + Diphosphate in the cytosol. 2-acyl-glycerophospho-glycerol acyltransferase (n-C12:0), encoded by YP_404561.1.
- H+ + Myristoyl-ACP (n-C14:0ACP) + Phosphate → Acyl carrier protein + Tetradecanoyl-phosphate (n-C14:0) in the cytosol. Acyl-(acyl carrier protein):phosphate acyltransferase (C14:0), encoded by YP_403642.1 and YP_403646.2.
- Glycerol 3-phosphate + Tetradecanoyl-phosphate (n-C14:0) → 1-tetradecanoyl-sn-glycerol 3-phosphate + H+ + Phosphate in the cytosol. Acyl-phosphate:glycerol-3-phosphate acyltransferase (C14:0), encoded by YP_404740.1.
- 1-tetradecanoyl-sn-glycerol 3-phosphate + Myristoyl-ACP (n-C14:0ACP) → Acyl carrier protein + 1,2-ditetradecanoyl-sn-glycerol 3-phosphate in the cytosol. 1-tetradecanoyl-sn-glycerol 3-phosphate O-acyltransferase (n-C14:0) (EC 2.3.1.51), encoded by YP_404719.1.
- CTP + H+ + 1,2-ditetradecanoyl-sn-glycerol 3-phosphate → CDP-1,2-ditetradecanoylglycerol + Diphosphate in the cytosol. CDP-diacylglycerol synthetase (n-C14:0) (EC 2.7.7.41), encoded by YP_401912.2.
- CDP-1,2-ditetradecanoylglycerol + Glycerol 3-phosphate → CMP + H+ + Phosphatidylglycerophosphate (ditetradecanoyl, n-C14:0) in the cytosol. Phosphatidylglycerol synthase (n-C14:0), encoded by YP_402757.1.
- H2O + Phosphatidylglycerophosphate (ditetradecanoyl, n-C14:0) → Phosphatidylglycerol (ditetradecanoyl, n-C14:0) + Phosphate in the cytosol. Phosphatidylglycerol phosphate phosphatase (n-C14:0), encoded by YP_402024.1 or YP_402991.1.
- CDP-1,2-ditetradecanoylglycerol + L-Serine → CMP + H+ + Phosphatidylserine (ditetradecanoyl, n-C14:0) in the cytosol. Phosphatidylserine syntase (n-C14:0), encoded by YP_404362.1.
- H+ + Phosphatidylserine (ditetradecanoyl, n-C14:0) → CO2 + Phosphatidylethanolamine (ditetradecanoyl, n-C14:0) in the cytosol. Phosphatidylserine decarboxylase (n-C14:0), encoded by YP_405806.1.
- H2O + 1,2-ditetradecanoyl-sn-glycerol 3-phosphate → 1,2-Diacyl-sn-glycerol (ditetradecanoyl, n-C14:0) + Phosphate in the cytosol. Phosphatidate phosphatase (n-C14:0), encoded by YP_402991.1.
- 1,2-Diacyl-sn-glycerol (ditetradecanoyl, n-C14:0) + ATP → ADP + H+ + 1,2-ditetradecanoyl-sn-glycerol 3-phosphate in the cytosol. Diacylglycerol kinase (n-C14:0), encoded by YP_405897.1.
- H2O + Tetradecanoyl-phosphate (n-C14:0) → 2 H+ + Phosphate + Tetradecanoate (n-C14:0) in the cytosol. Acylphosphatase (C14:0), encoded by YP_402608.1.
- 2-Acyl-sn-glycero-3-phosphoethanolamine (n-C14:0) + ATP + Tetradecanoate (n-C14:0) → AMP + Phosphatidylethanolamine (ditetradecanoyl, n-C14:0) + Diphosphate in the cytosol. 2-acyl-glycerophospho-ethanolamine acyltransferase (n-C14:0), encoded by YP_404561.1.
- 2-Acyl-sn-glycero-3-phosphoglycerol (n-C14:0) + ATP + Tetradecanoate (n-C14:0) → AMP + Phosphatidylglycerol (ditetradecanoyl, n-C14:0) + Diphosphate in the cytosol. 2-acyl-glycerophospho-glycerol acyltransferase (n-C14:0), encoded by YP_404561.1.
- H+ + Phosphate + Cis-tetradec-7-enoyl-[acyl-carrier protein] (n-C14:1) → Acyl carrier protein + Tetradecanoyl-phosphate (n-C14:1) in the cytosol. Acyl-(acyl carrier protein):phosphate acyltransferase (C14:1), encoded by YP_403642.1 and YP_403646.2.
- Glycerol 3-phosphate + Tetradecanoyl-phosphate (n-C14:1) → 1-tetradec-7-enoyl-sn-glycerol 3-phosphate + H+ + Phosphate in the cytosol. Acyl-phosphate:glycerol-3-phosphate acyltransferase (C14:1), encoded by YP_404740.1.
- 1-tetradec-7-enoyl-sn-glycerol 3-phosphate + Cis-tetradec-7-enoyl-[acyl-carrier protein] (n-C14:1) → Acyl carrier protein + 1,2-ditetradec-7-enoyl-sn-glycerol 3-phosphate in the cytosol. 1-tetradec-7-enoyl-sn-glycerol 3-phosphate O-acyltransferase (n-C14:1) (EC 2.3.1.51), encoded by YP_404719.1.
- CTP + H+ + 1,2-ditetradec-7-enoyl-sn-glycerol 3-phosphate → CDP-1,2-ditetradec-7-enoylglycerol + Diphosphate in the cytosol. CDP-diacylglycerol synthetase (n-C14:1) (EC 2.7.7.41), encoded by YP_401912.2.
- CDP-1,2-ditetradec-7-enoylglycerol + Glycerol 3-phosphate → CMP + H+ + Phosphatidylglycerophosphate (ditetradec-7-enoyl, n-C14:1) in the cytosol. Phosphatidylglycerol synthase (n-C14:1), encoded by YP_402757.1.
- H2O + Phosphatidylglycerophosphate (ditetradec-7-enoyl, n-C14:1) → Phosphatidylglycerol (ditetradec-7-enoyl, n-C14:1) + Phosphate in the cytosol. Phosphatidylglycerol phosphate phosphatase (n-C14:1), encoded by YP_402024.1 or YP_402991.1.
- CDP-1,2-ditetradec-7-enoylglycerol + L-Serine → CMP + H+ + Phosphatidylserine (ditetradec-7-enoyl, n-C14:1) in the cytosol. Phosphatidylserine syntase (n-C14:1), encoded by YP_404362.1.
- H+ + Phosphatidylserine (ditetradec-7-enoyl, n-C14:1) → CO2 + Phosphatidylethanolamine (ditetradec-7-enoyl, n-C14:1) in the cytosol. Phosphatidylserine decarboxylase (n-C14:1), encoded by YP_405806.1.
- H2O + 1,2-ditetradec-7-enoyl-sn-glycerol 3-phosphate → 1,2-Diacyl-sn-glycerol (ditetradec-7-enoyl, n-C14:1) + Phosphate in the cytosol. Phosphatidate phosphatase (n-C14:1), encoded by YP_402991.1.
- 1,2-Diacyl-sn-glycerol (ditetradec-7-enoyl, n-C14:1) + ATP → ADP + H+ + 1,2-ditetradec-7-enoyl-sn-glycerol 3-phosphate in the cytosol. Diacylglycerol kinase (n-C14:1), encoded by YP_405897.1.
- H2O + Tetradecanoyl-phosphate (n-C14:1) → 2 H+ + Phosphate + Tetradecenoate (n-C14:1) in the cytosol. Acylphosphatase (C14:1), encoded by YP_402608.1.
- 2-Acyl-sn-glycero-3-phosphoethanolamine (n-C14:1) + ATP + Tetradecenoate (n-C14:1) → AMP + Phosphatidylethanolamine (ditetradec-7-enoyl, n-C14:1) + Diphosphate in the cytosol. 2-acyl-glycerophospho-ethanolamine acyltransferase (n-C14:1), encoded by YP_404561.1.
- 2-Acyl-sn-glycero-3-phosphoglycerol (n-C14:1) + ATP + Tetradecenoate (n-C14:1) → AMP + Phosphatidylglycerol (ditetradec-7-enoyl, n-C14:1) + Diphosphate in the cytosol. 2-acyl-glycerophospho-glycerol acyltransferase (n-C14:1), encoded by YP_404561.1.
- H+ + Palmitoyl-ACP (n-C16:0ACP) + Phosphate → Acyl carrier protein + Hexadecanoyl-phosphate (n-C16:0) in the cytosol. Acyl-(acyl carrier protein):phosphate acyltransferase (C16:0), encoded by YP_403642.1 and YP_403646.2.
- Glycerol 3-phosphate + Hexadecanoyl-phosphate (n-C16:0) → 1-hexadecanoyl-sn-glycerol 3-phosphate + H+ + Phosphate in the cytosol. Acyl-phosphate:glycerol-3-phosphate acyltransferase (C16:0), encoded by YP_404740.1.
- 1-hexadecanoyl-sn-glycerol 3-phosphate + Palmitoyl-ACP (n-C16:0ACP) → Acyl carrier protein + 1,2-dihexadecanoyl-sn-glycerol 3-phosphate in the cytosol. 1-hexadecanoyl-sn-glycerol 3-phosphate O-acyltransferase (n-C16:0) (EC 2.3.1.51), encoded by YP_404719.1.
- CTP + H+ + 1,2-dihexadecanoyl-sn-glycerol 3-phosphate → CDP-1,2-dihexadecanoylglycerol + Diphosphate in the cytosol. CDP-diacylglycerol synthetase (n-C16:0) (EC 2.7.7.41), encoded by YP_401912.2.
- CDP-1,2-dihexadecanoylglycerol + Glycerol 3-phosphate → CMP + H+ + Phosphatidylglycerophosphate (dihexadecanoyl, n-C16:0) in the cytosol. Phosphatidylglycerol synthase (n-C16:0) (EC 2.7.8.5), encoded by YP_402757.1.
- H2O + Phosphatidylglycerophosphate (dihexadecanoyl, n-C16:0) → Phosphatidylglycerol (dihexadecanoyl, n-C16:0) + Phosphate in the cytosol. Phosphatidylglycerol phosphate phosphatase (n-C16:0) (EC 3.1.3.27), encoded by YP_402024.1 or YP_402991.1.
- CDP-1,2-dihexadecanoylglycerol + L-Serine → CMP + H+ + Phosphatidylserine (dihexadecanoyl, n-C16:0) in the cytosol. Phosphatidylserine syntase (n-C16:0) (EC 2.7.8.8), encoded by YP_404362.1.
- H+ + Phosphatidylserine (dihexadecanoyl, n-C16:0) → CO2 + Phosphatidylethanolamine (dihexadecanoyl, n-C16:0) in the cytosol. Phosphatidylserine decarboxylase (n-C16:0) (EC 4.1.1.65), encoded by YP_405806.1.
- H2O + 1,2-dihexadecanoyl-sn-glycerol 3-phosphate → 1,2-Diacyl-sn-glycerol (dihexadecanoyl, n-C16:0) + Phosphate in the cytosol. Phosphatidate phosphatase (n-C16:0) (EC 3.1.3.4), encoded by YP_402991.1.
- 1,2-Diacyl-sn-glycerol (dihexadecanoyl, n-C16:0) + ATP → ADP + H+ + 1,2-dihexadecanoyl-sn-glycerol 3-phosphate in the cytosol. Diacylglycerol kinase (n-C16:0) (EC 2.7.1.107), encoded by YP_405897.1.
- H2O + Hexadecanoyl-phosphate (n-C16:0) → 2 H+ + Hexadecanoate (n-C16:0) + Phosphate in the cytosol. Acylphosphatase (C16:0), encoded by YP_402608.1.
- 2-Acyl-sn-glycero-3-phosphoethanolamine (n-C16:0) + ATP + Hexadecanoate (n-C16:0) → AMP + Phosphatidylethanolamine (dihexadecanoyl, n-C16:0) + Diphosphate in the cytosol. 2-acyl-glycerophospho-ethanolamine acyltransferase (n-C16:0) (EC 2.3.1.40), encoded by YP_404561.1.
- 2-Acyl-sn-glycero-3-phosphoglycerol (n-C16:0) + ATP + Hexadecanoate (n-C16:0) → AMP + Phosphatidylglycerol (dihexadecanoyl, n-C16:0) + Diphosphate in the cytosol. 2-acyl-glycerophospho-glycerol acyltransferase (n-C16:0), encoded by YP_404561.1.
- H+ + Cis-hexadec-9-enoyl-[acyl-carrier protein] (n-C16:1) + Phosphate → Acyl carrier protein + Hexadecanoyl-phosphate (n-C16:1) in the cytosol. Acyl-(acyl carrier protein):phosphate acyltransferase (C16:1), encoded by YP_403642.1 and YP_403646.2.
- Glycerol 3-phosphate + Hexadecanoyl-phosphate (n-C16:1) → 1-hexadec-9-enoyl-sn-glycerol 3-phosphate + H+ + Phosphate in the cytosol. Acyl-phosphate:glycerol-3-phosphate acyltransferase (C16:1), encoded by YP_404740.1.
- 1-hexadec-9-enoyl-sn-glycerol 3-phosphate + Cis-hexadec-9-enoyl-[acyl-carrier protein] (n-C16:1) → Acyl carrier protein + 1,2-dihexadec-9-enoyl-sn-glycerol 3-phosphate in the cytosol. 1-hexadec-7-enoyl-sn-glycerol 3-phosphate O-acyltransferase (n-C16:1) (EC 2.3.1.51), encoded by YP_404719.1.
- CTP + H+ + 1,2-dihexadec-9-enoyl-sn-glycerol 3-phosphate → CDP-1,2-dihexadec-9-enoylglycerol + Diphosphate in the cytosol. CDP-diacylglycerol synthetase (n-C16:1) (EC 2.7.7.41), encoded by YP_401912.2.
- CDP-1,2-dihexadec-9-enoylglycerol + Glycerol 3-phosphate → CMP + H+ + Phosphatidylglycerophosphate (dihexadec-9-enoyl, n-C16:1) in the cytosol. Phosphatidylglycerol synthase (n-C16:1) (EC 2.7.8.5), encoded by YP_402757.1.
- H2O + Phosphatidylglycerophosphate (dihexadec-9-enoyl, n-C16:1) → Phosphatidylglycerol (dihexadec-9-enoyl, n-C16:1) + Phosphate in the cytosol. Phosphatidylglycerol phosphate phosphatase (n-C16:1) (EC 3.1.3.27), encoded by YP_402024.1 or YP_402991.1.
- CDP-1,2-dihexadec-9-enoylglycerol + L-Serine → CMP + H+ + Phosphatidylserine (dihexadec-9-enoyl, n-C16:1) in the cytosol. Phosphatidylserine syntase (n-C16:1) (EC 2.7.8.8), encoded by YP_404362.1.
- H+ + Phosphatidylserine (dihexadec-9-enoyl, n-C16:1) → CO2 + Phosphatidylethanolamine (dihexadec-9enoyl, n-C16:1) in the cytosol. Phosphatidylserine decarboxylase (n-C16:1) (EC 4.1.1.65), encoded by YP_405806.1.
- H2O + 1,2-dihexadec-9-enoyl-sn-glycerol 3-phosphate → 1,2-Diacyl-sn-glycerol (dihexadec-9-enoyl, n-C16:1) + Phosphate in the cytosol. Phosphatidate phosphatase (n-C16:1), encoded by YP_402991.1.
- 1,2-Diacyl-sn-glycerol (dihexadec-9-enoyl, n-C16:1) + ATP → ADP + H+ + 1,2-dihexadec-9-enoyl-sn-glycerol 3-phosphate in the cytosol. Diacylglycerol kinase (n-C16:1), encoded by YP_405897.1.
- H2O + Hexadecanoyl-phosphate (n-C16:1) → 2 H+ + Hexadecenoate (n-C16:1) + Phosphate in the cytosol. Acylphosphatase (C16:1), encoded by YP_402608.1.
- 2-Acyl-sn-glycero-3-phosphoethanolamine (n-C16:1) + ATP + Hexadecenoate (n-C16:1) → AMP + Phosphatidylethanolamine (dihexadec-9enoyl, n-C16:1) + Diphosphate in the cytosol. 2-acyl-glycerophospho-ethanolamine acyltransferase (n-C16:1), encoded by YP_404561.1.
- 2-Acyl-sn-glycero-3-phosphoglycerol (n-C16:1) + ATP + Hexadecenoate (n-C16:1) → AMP + Phosphatidylglycerol (dihexadec-9-enoyl, n-C16:1) + Diphosphate in the cytosol. 2-acyl-glycerophospho-glycerol acyltransferase (n-C16:1), encoded by YP_404561.1.
- H+ + Octadecanoyl-ACP (n-C18:0ACP) + Phosphate → Acyl carrier protein + Octadecanoyl-phosphate (n-C18:0) in the cytosol. Acyl-(acyl carrier protein):phosphate acyltransferase (C18:0), encoded by YP_403642.1 and YP_403646.2.
- Glycerol 3-phosphate + Octadecanoyl-phosphate (n-C18:0) → 1-octadecanoyl-sn-glycerol 3-phosphate + H+ + Phosphate in the cytosol. Acyl-phosphate:glycerol-3-phosphate acyltransferase (C18:0), encoded by YP_404740.1.
- 1-octadecanoyl-sn-glycerol 3-phosphate + Octadecanoyl-ACP (n-C18:0ACP) → Acyl carrier protein + 1,2-dioctadecanoyl-sn-glycerol 3-phosphate in the cytosol. 1-octadecanoyl-sn-glycerol 3-phosphate O-acyltransferase (n-C18:0) (EC 2.3.1.51), encoded by YP_404719.1.
- CTP + H+ + 1,2-dioctadecanoyl-sn-glycerol 3-phosphate → CDP-1,2-dioctadecanoylglycerol + Diphosphate in the cytosol. CDP-diacylglycerol synthetase (n-C18:0) (EC 2.7.7.41), encoded by YP_401912.2.
- CDP-1,2-dioctadecanoylglycerol + Glycerol 3-phosphate → CMP + H+ + Phosphatidylglycerophosphate (dioctadecanoyl, n-C18:0) in the cytosol. Phosphatidylglycerol synthase (n-C18:0) (EC 2.7.8.5), encoded by YP_402757.1.
- H2O + Phosphatidylglycerophosphate (dioctadecanoyl, n-C18:0) → Phosphatidylglycerol (dioctadecanoyl, n-C18:0) + Phosphate in the cytosol. Phosphatidylglycerol phosphate phosphatase (n-C18:0) (EC 3.1.3.27), encoded by YP_402024.1 or YP_402991.1.
- CDP-1,2-dioctadecanoylglycerol + L-Serine → CMP + H+ + Phosphatidylserine (dioctadecanoyl, n-C18:0) in the cytosol. Phosphatidylserine syntase (n-C18:0) (EC 2.7.8.8), encoded by YP_404362.1.
- H+ + Phosphatidylserine (dioctadecanoyl, n-C18:0) → CO2 + Phosphatidylethanolamine (dioctadecanoyl, n-C18:0) in the cytosol. Phosphatidylserine decarboxylase (n-C18:0) (EC 4.1.1.65), encoded by YP_405806.1.
- H2O + 1,2-dioctadecanoyl-sn-glycerol 3-phosphate → 1,2-Diacyl-sn-glycerol (dioctadecanoyl, n-C18:0) + Phosphate in the cytosol. Phosphatidate phosphatase (n-C18:0), encoded by YP_402991.1.
- 1,2-Diacyl-sn-glycerol (dioctadecanoyl, n-C18:0) + ATP → ADP + H+ + 1,2-dioctadecanoyl-sn-glycerol 3-phosphate in the cytosol. Diacylglycerol kinase (n-C18:0), encoded by YP_405897.1.
- H2O + Octadecanoyl-phosphate (n-C18:0) → 2 H+ + Octadecanoate (n-C18:0) + Phosphate in the cytosol. Acylphosphatase (C18:0), encoded by YP_402608.1.
- 2-Acyl-sn-glycero-3-phosphoethanolamine (n-C18:0) + ATP + Octadecanoate (n-C18:0) → AMP + Phosphatidylethanolamine (dioctadecanoyl, n-C18:0) + Diphosphate in the cytosol. 2-acyl-glycerophospho-ethanolamine acyltransferase (n-C18:0) (EC 2.3.1.40), encoded by YP_404561.1.
- 2-Acyl-sn-glycero-3-phosphoglycerol (n-C18:0) + ATP + Octadecanoate (n-C18:0) → AMP + Phosphatidylglycerol (dioctadecanoyl, n-C18:0) + Diphosphate in the cytosol. 2-acyl-glycerophospho-glycerol acyltransferase (n-C18:0), encoded by YP_404561.1.
- H+ + Cis-octadec-11-enoyl-[acyl-carrier protein] (n-C18:1) + Phosphate → Acyl carrier protein + Octadecanoyl-phosphate (n-C18:1) in the cytosol. Acyl-(acyl carrier protein):phosphate acyltransferase (C18:1), encoded by YP_403642.1 and YP_403646.2.
- Glycerol 3-phosphate + Octadecanoyl-phosphate (n-C18:1) → 1-octadec-11-enoyl-sn-glycerol 3-phosphate + H+ + Phosphate in the cytosol. Acyl-phosphate:glycerol-3-phosphate acyltransferase (C18:1), encoded by YP_404740.1.
- 1-octadec-11-enoyl-sn-glycerol 3-phosphate + Cis-octadec-11-enoyl-[acyl-carrier protein] (n-C18:1) → Acyl carrier protein + 1,2-dioctadec-11-enoyl-sn-glycerol 3-phosphate in the cytosol. 1-octadec-7-enoyl-sn-glycerol 3-phosphate O-acyltransferase (n-C18:1) (EC 2.3.1.51), encoded by YP_404719.1.
- CTP + H+ + 1,2-dioctadec-11-enoyl-sn-glycerol 3-phosphate → CDP-1,2-dioctadec-11-enoylglycerol + Diphosphate in the cytosol. CDP-diacylglycerol synthetase (n-C18:1) (EC 2.7.7.41), encoded by YP_401912.2.
- CDP-1,2-dioctadec-11-enoylglycerol + Glycerol 3-phosphate → CMP + H+ + Phosphatidylglycerophosphate (dioctadec-11-enoyl, n-C18:1) in the cytosol. Phosphatidylglycerol synthase (n-C18:1) (EC 2.7.8.5), encoded by YP_402757.1.
- H2O + Phosphatidylglycerophosphate (dioctadec-11-enoyl, n-C18:1) → Phosphatidylglycerol (dioctadec-11-enoyl, n-C18:1) + Phosphate in the cytosol. Phosphatidylglycerol phosphate phosphatase (n-C18:1) (EC 3.1.3.27), encoded by YP_402024.1 or YP_402991.1.
- CDP-1,2-dioctadec-11-enoylglycerol + L-Serine → CMP + H+ + Phosphatidylserine (dioctadec-11-enoyl, n-C18:1) in the cytosol. Phosphatidylserine syntase (n-C18:1) (EC 2.7.8.8), encoded by YP_404362.1.
- H+ + Phosphatidylserine (dioctadec-11-enoyl, n-C18:1) → CO2 + Phosphatidylethanolamine (dioctadec-11-enoyl, n-C18:1) in the cytosol. Phosphatidylserine decarboxylase (n-C18:1) (EC 4.1.1.65), encoded by YP_405806.1.
- H2O + 1,2-dioctadec-11-enoyl-sn-glycerol 3-phosphate → 1,2-Diacyl-sn-glycerol (dioctadec-11-enoyl, n-C18:1) + Phosphate in the cytosol. Phosphatidate phosphatase (n-C18:1), encoded by YP_402991.1.
- 1,2-Diacyl-sn-glycerol (dioctadec-11-enoyl, n-C18:1) + ATP → ADP + H+ + 1,2-dioctadec-11-enoyl-sn-glycerol 3-phosphate in the cytosol. Diacylglycerol kinase (n-C18:1), encoded by YP_405897.1.
- H2O + Octadecanoyl-phosphate (n-C18:1) → 2 H+ + Octadecenoate (n-C18:1) + Phosphate in the cytosol. Acylphosphatase (C18:1), encoded by YP_402608.1.
- 2-Acyl-sn-glycero-3-phosphoethanolamine (n-C18:1) + ATP + Octadecenoate (n-C18:1) → AMP + Phosphatidylethanolamine (dioctadec-11-enoyl, n-C18:1) + Diphosphate in the cytosol. 2-acyl-glycerophospho-ethanolamine acyltransferase (n-C18:1), encoded by YP_404561.1.
- 2-Acyl-sn-glycero-3-phosphoglycerol (n-C18:1) + ATP + Octadecenoate (n-C18:1) → AMP + Phosphatidylglycerol (dioctadec-11-enoyl, n-C18:1) + Diphosphate in the cytosol. 2-acyl-glycerophospho-glycerol acyltransferase (n-C18:1), encoded by YP_404561.1.
- Acetol + H+ + NADH → (R)-Propane-1,2-diol + NAD+ in the cytosol. Aldose reductase (acetol), encoded by YP_405216.2.
- Sn-Glycero-3-phosphocholine + H2O → Choline + Glycerol 3-phosphate + H+ in the periplasm. Glycerophosphodiester phosphodiesterase (Glycerophosphocholine) (EC 3.1.4.46), encoded by YP_403998.1.
- Glycerophosphoserine + H2O → Glycerol 3-phosphate + H+ + L-Serine in the periplasm. Glycerophosphodiester phosphodiesterase (Glycerophosphoserine) (EC 3.1.4.46), encoded by YP_403998.1.
- Sn-Glycero-3-phospho-1-inositol + H2O → Glycerol 3-phosphate + H+ + Myo-Inositol in the periplasm. Glycerophosphodiester phosphodiesterase (Glycerophosphoinositol) (EC 3.1.4.44), encoded by YP_403998.1.
- 2-dodecanoyl-sn-glycerol 3-phosphate + H2O → Dodecanoate (n-C12:0) + Glycerol 3-phosphate + 2 H+ in the cytosol. Lysophospholipase L2 (2-acylglycerophosphotidate, n-C12:0) (EC 3.1.1.5), encoded by YP_405343.1.
- Dodecanoyl-ACP (n-C12:0ACP) + Glycerol 3-phosphate → 1-dodecanoyl-sn-glycerol 3-phosphate + Acyl carrier protein in the cytosol. Glycerol-3-phosphate acyltransferase (C12:0) (EC 2.3.1.15), encoded by YP_405898.2 or (YP_403642.1 and YP_405898.2).
- Glycerol 3-phosphate + Myristoyl-ACP (n-C14:0ACP) → 1-tetradecanoyl-sn-glycerol 3-phosphate + Acyl carrier protein in the cytosol. Glycerol-3-phosphate acyltransferase (C14:0) (EC 2.3.1.15), encoded by YP_405898.2 or (YP_403642.1 and YP_405898.2).
- Glycerol 3-phosphate + Cis-tetradec-7-enoyl-[acyl-carrier protein] (n-C14:1) → 1-tetradec-7-enoyl-sn-glycerol 3-phosphate + Acyl carrier protein in the cytosol. Glycerol-3-phosphate acyltransferase (C14:1) (EC 2.3.1.15), encoded by YP_405898.2 or (YP_403642.1 and YP_405898.2).
- Glycerol 3-phosphate + Palmitoyl-ACP (n-C16:0ACP) → 1-hexadecanoyl-sn-glycerol 3-phosphate + Acyl carrier protein in the cytosol. Glycerol-3-phosphate acyltransferase (C16:0) (EC 2.3.1.15), encoded by YP_405898.2 or (YP_403642.1 and YP_405898.2).
- Glycerol 3-phosphate + Cis-hexadec-9-enoyl-[acyl-carrier protein] (n-C16:1) → 1-hexadec-9-enoyl-sn-glycerol 3-phosphate + Acyl carrier protein in the cytosol. Glycerol-3-phosphate acyltransferase (C16:1) (EC 2.3.1.15), encoded by YP_405898.2 or (YP_403642.1 and YP_405898.2).
- Glycerol 3-phosphate + Octadecanoyl-ACP (n-C18:0ACP) → 1-octadecanoyl-sn-glycerol 3-phosphate + Acyl carrier protein in the cytosol. Glycerol-3-phosphate acyltransferase (C18:0) (EC 2.3.1.15), encoded by YP_405898.2 or (YP_403642.1 and YP_405898.2).
- Glycerol 3-phosphate + Cis-octadec-11-enoyl-[acyl-carrier protein] (n-C18:1) → 1-octadec-11-enoyl-sn-glycerol 3-phosphate + Acyl carrier protein in the cytosol. Glycerol-3-phosphate acyltransferase (C18:1) (EC 2.3.1.15), encoded by YP_405898.2 or (YP_403642.1 and YP_405898.2).
- 2-tetradecanoyl-sn-glycerol 3-phosphate + H2O → Glycerol 3-phosphate + 2 H+ + Tetradecanoate (n-C14:0) in the cytosol. Lysophospholipase L2 (2-acylglycerophosphotidate, n-C14:0) (EC 3.1.1.5), encoded by YP_405343.1.
- 2-tetradec-7-enoyl-sn-glycerol 3-phosphate + H2O → Glycerol 3-phosphate + 2 H+ + Tetradecenoate (n-C14:1) in the cytosol. Lysophospholipase L2 (2-acylglycerophosphotidate, n-C14:1) (EC 3.1.1.5), encoded by YP_405343.1.
- 2-hexadecanoyl-sn-glycerol 3-phosphate + H2O → Glycerol 3-phosphate + 2 H+ + Hexadecanoate (n-C16:0) in the cytosol. Lysophospholipase L2 (2-acylglycerophosphotidate, n-C16:0) (EC 3.1.1.5), encoded by YP_405343.1.
- 2-hexadec-9-enoyl-sn-glycerol 3-phosphate + H2O → Glycerol 3-phosphate + 2 H+ + Hexadecenoate (n-C16:1) in the cytosol. Lysophospholipase L2 (2-acylglycerophosphotidate, n-C16:1), encoded by YP_405343.1.
- 2-octadecanoyl-sn-glycerol 3-phosphate + H2O → Glycerol 3-phosphate + 2 H+ + Octadecanoate (n-C18:0) in the cytosol. Lysophospholipase L2 (2-acylglycerophosphotidate, n-C18:0) (EC 3.1.1.5), encoded by YP_405343.1.
- 2-octadec-11-enoyl-sn-glycerol 3-phosphate + H2O → Glycerol 3-phosphate + 2 H+ + Octadecenoate (n-C18:1) in the cytosol. Lysophospholipase L2 (2-acylglycerophosphotidate, n-C18:1), encoded by YP_405343.1.
- 2-Acyl-sn-glycero-3-phosphoethanolamine (n-C12:0) + H2O → Dodecanoate (n-C12:0) + Sn-Glycero-3-phosphoethanolamine + H+ in the cytosol. Lysophospholipase L2 (2-acylglycerophosphoethanolamine, n-C12:0), encoded by YP_405343.1.